Organism: Bos taurus
Category: Metabolic
Propagated by homology from PW041302

Reactions among these elements:
1. Dihydroxyacetone phosphate + NADH => Glycerol 3-phosphate + NAD; catalyst: Glycerol-3-phosphate dehydrogenase [NAD(+)], cytoplasmic (GPD1)
2. Isoeicosanoyl-CoA + Glycerol 3-phosphate => Coenzyme A + LysoPA(i-20:0/0:0); catalyst: Glycerol-3-phosphate acyltransferase (GNPAT)
3. LysoPA(i-20:0/0:0) + Isotridecanoyl-CoA => Coenzyme A + PA(i-20:0/i-13:0); catalyst: 1-Acyl-sn-glycerol-3-phosphate acyltransferase (AGPAT1)
4. PA(i-20:0/i-13:0) + Water => DG(i-20:0/i-13:0/0:0) + Phosphate; catalyst: Phosphatidate phosphatase
5. DG(i-20:0/i-13:0/0:0) + Heneicosanoyl-CoA => TG(i-20:0/i-13:0/21:0) + Coenzyme A; catalyst: Diacylglycerol O-acyltransferase

Proteins:
Glycerol-3-phosphate dehydrogenase [NAD(+)], cytoplasmic (GPD1, Q5EA88)

Metabolites:
Coenzyme A; DG(i-20:0/i-13:0/0:0); Dihydroxyacetone phosphate; Glycerol 3-phosphate; Heneicosanoyl-CoA; Hydrogen Ion; Isoeicosanoyl-CoA; Isotridecanoyl-CoA; LysoPA(i-20:0/0:0); NAD; NADH; PA(i-20:0/i-13:0); Phosphate; TG(i-20:0/i-13:0/21:0); Water

Description:
A triglyceride (TG, triacylglycerol, TAG, or triacylglyceride) is an ester derived from glycerol and three fatty acids. Triglycerides are the main constituents of body fat in humans and other animals, as well as vegetable fat. They are also present in the blood to enable the bidirectional transference of adipose fat and blood glucose from the liver, and are a major component of human skin oils. (Wikipedia) De novo biosynthesis of triglycerides is also known as the phosphatidic acid pathway, and it is mainly associated with the liver and adipose tissue. All membrane-localized enzymes are coloured dark green in the image. First, dihydroxyacetone phosphate (or glycerone phosphate) from glycolysis is used by the cytosolic enzyme glycerol-3-phosphate dehydrogenase [NAD(+)] to synthesize sn-glycerol 3-phosphate. Second, the mitochondrial outer membrane enzyme glycerol-3-phosphate acyltransferase esterifies an acyl-group to the sn-1 position of sn-glycerol 3-phosphate to form 1-acyl-sn-glycerol 3-phosphate (lysophosphatidic acid or LPA). The next three steps are localized to the endoplasmic reticulum membrane. The enzyme 1-acyl-sn-glycerol-3-phosphate acyltransferase converts LPA into phosphatidic acid (1,2-diacyl-sn-glycerol 3-phosphate) by esterifying an acyl-group to the sn-2 position of the glycerol backbone. Next, magnesium-dependent phosphatidate phosphatase catalyzes the conversion of phosphatidic acid into diacylglycerol. Last, the enzyme diacylglycerol O-acyltransferase synthesizes triacylglycerol from diacylglycerol and a fatty acyl-CoA.

Pathway: De Novo Triacylglycerol Biosynthesis TG(i-20:0/i-13:0/21:0) (PW165809)